One subsystem of SRR22360821_bin.11 (ParkinsonLab/Chicken_microbiome), a genome-scale metabolic model of an organism or community that the file does not name: 8 reactions and 5 genes.

- ATP + L-Aspartate <-> ADP + 4-Phospho-L-aspartate in the cytosol. ATP:L-aspartate 4-phosphotransferase (EC 2.7.2.4), encoded by k141_10042_1360_47.
- NADP + Phosphate + L-Aspartate4-semialdehyde <-> H+ + NADPH + 4-Phospho-L-aspartate in the cytosol. L-Aspartate-4-semialdehyde:NADP+ oxidoreductase (phosphorylating) (EC 1.2.1.11), no gene assigned.
- Pyruvate + L-Aspartate4-semialdehyde -> H+ + H2O + (2S,4S)-4-Hydroxy-2,3,4,5-tetrahydrodipicolinate in the cytosol. L-Aspartate-4-semialdehyde hydro-lyase (adding pyruvate and cyclizing) (EC 4.3.3.7, 4.2.1.52), encoded by k141_68588_1419_544.
- H+ + NADH + (2S,4S)-4-Hydroxy-2,3,4,5-tetrahydrodipicolinate -> H2O + NAD + tetrahydrodipicolinate in the cytosol. 2,3,4,5-Tetrahydrodipicolinate:NAD+ oxidoreductase (EC 1.17.1.8, 1.3.1.26), no gene assigned.
- H+ + NADPH + (2S,4S)-4-Hydroxy-2,3,4,5-tetrahydrodipicolinate -> H2O + NADP + tetrahydrodipicolinate in the cytosol. 2,3,4,5-Tetrahydrodipicolinate:NADP+ oxidoreductase (EC 1.17.1.8, 1.3.1.26), no gene assigned.
- LL-2,6-Diaminopimelate <-> meso-2,6-Diaminopimelate in the cytosol. LL-2,6-Diaminoheptanedioate 2-epimerase (EC 5.1.1.7), encoded by k141_114174_1737_2558.
- H+ + meso-2,6-Diaminopimelate -> CO2 + L-Lysine in the cytosol. meso-2,6-diaminoheptanedioate carboxy-lyase (L-lysine-forming) (EC 4.1.1.20), encoded by k141_23770_2021_3325.
- 2-Oxoglutarate + LL-2,6-Diaminopimelate -> H+ + H2O + L-Glutamate + tetrahydrodipicolinate in the cytosol. LL-2,6-diaminoheptanedioate:2-oxoglutarate aminotransferase (EC 2.6.1.83), encoded by k141_81090_1210_2370.

Genes: k141_23770_2021_3325, k141_10042_1360_47, k141_68588_1419_544, k141_114174_1737_2558, k141_81090_1210_2370

Subsystem: L-lysine biosynthesis VI